Organism: Bacteroides oleiciplenus YIT 12058
Category: Metabolite Pathway / Metabolic
Propagated by homology from SMP0002103

## Description
The degradation of of adenosine nucleotides starts with AMP reacting with water through a nucleoside monophosphate phosphatase results in the release of phosphate and a adenosine. Adenosine reacts with water and hydrogen ion through an adenosine deaminase resulting in the release of ammonium and a inosine. Inosine reacts with phosphate through a inosine phosphorylase resulting in the release of an alpha-D-ribose-1-phosphate and an hypoxanthine. Hypoxanthine reacts with a water molecule and a NAD molecule through an hypoxanthine hydroxylase resulting in the release of an hydrogen ion, an NADH and a xanthine. Xanthine in turn is degraded by reacting with a water molecule and a NAD through xanthine NAD oxidoreductase resulting in the release of NADH, a hydrogen ion and urate.

Pathway: Adenosine Nucleotides Degradation (SMP0500310)